A KEGG organism pathway
Organism: Staphylococcus aureus subsp. aureus Z172 (MRSA/VISA) (Prokaryotes > Bacteria > Bacilli > Staphylococcus)
Projected from a reference pathway through KEGG orthologs, so not all of it need apply to this organism.

## Reaction sequence 1
Step 1: beta-D-Glucose 6-phosphate <=> D-Glucono-1,5-lactone 6-phosphate. beta-D-Glucose 6-phosphate + NADP+ <=> D-Glucono-1,5-lactone 6-phosphate + NADPH + H+ (R02736, EC 1.1.1.363, 1.1.1.49). Catalysed by glucose-6-phosphate 1-dehydrogenase: zwf (SAZ172_1519). Alternatively: beta-D-Glucose 6-phosphate + NAD+ <=> D-Glucono-1,5-lactone 6-phosphate + NADH + H+ (R10907, EC 1.1.1.363). Catalysed by glucose-6-phosphate 1-dehydrogenase: zwf.
Step 2: D-Glucono-1,5-lactone 6-phosphate <=> 6-Phospho-D-gluconate. D-Glucono-1,5-lactone 6-phosphate + H2O <=> 6-Phospho-D-gluconate (R02035, EC 3.1.1.31). Catalysed by 6-phosphogluconolactonase: SAZ172_1935.
Step 3: 6-Phospho-D-gluconate <=> D-Ribulose 5-phosphate. 6-Phospho-D-gluconate + NADP+ <=> D-Ribulose 5-phosphate + CO2 + NADPH + H+ (R01528, EC 1.1.1.44). Catalysed by 6-phosphogluconate dehydrogenase: gnd (SAZ172_1525). Alternatively: 6-Phospho-D-gluconate + NAD+ <=> D-Ribulose 5-phosphate + CO2 + NADH + H+ (R10221, EC 1.1.1.343). Catalysed by 6-phosphogluconate dehydrogenase: gnd.
Step 4: D-Ribulose 5-phosphate <=> D-Xylulose 5-phosphate (R01529, EC 5.1.3.1). Catalysed by ribulose-phosphate 3-epimerase: SAZ172_1226.
Step 5: From the product of step 3: D-Ribulose 5-phosphate <=> D-Ribose 5-phosphate. D-Ribose 5-phosphate <=> D-Ribulose 5-phosphate (R01056, EC 5.3.1.6). Catalysed by ribose 5-phosphate isomerase A: SAZ172_2438.
Step 6: D-Ribose 5-phosphate + D-Xylulose 5-phosphate <=> Sedoheptulose 7-phosphate + D-Glyceraldehyde 3-phosphate. Sedoheptulose 7-phosphate + D-Glyceraldehyde 3-phosphate <=> D-Ribose 5-phosphate + D-Xylulose 5-phosphate (R01641, EC 2.2.1.1). Catalysed by transketolase: SAZ172_1355.
Step 7: Sedoheptulose 7-phosphate + D-Glyceraldehyde 3-phosphate <=> D-Erythrose 4-phosphate + D-Fructose 6-phosphate (R08575, EC 2.2.1.2). Catalysed by transaldolase: SAZ172_1794.
Step 8: D-Erythrose 4-phosphate + D-Xylulose 5-phosphate <=> D-Fructose 6-phosphate + D-Glyceraldehyde 3-phosphate. D-Fructose 6-phosphate + D-Glyceraldehyde 3-phosphate <=> D-Erythrose 4-phosphate + D-Xylulose 5-phosphate (R01067, EC 2.2.1.1). Catalysed by transketolase: SAZ172_1355.
Step 9: D-Fructose 6-phosphate <=> alpha-D-Glucose 6-phosphate. alpha-D-Glucose 6-phosphate <=> D-Fructose 6-phosphate (R13199, EC 5.3.1.9). Catalysed by glucose-6-phosphate isomerase: SAZ172_0903.
Step 10: alpha-D-Glucose 6-phosphate <=> beta-D-Glucose 6-phosphate (R02739, EC 5.3.1.9). Catalysed by glucose-6-phosphate isomerase: SAZ172_0903.

## Reaction sequence 2
Step 1: D-Ribulose 5-phosphate + Formaldehyde <=> D-arabino-Hex-3-ulose 6-phosphate (R05338, EC 4.1.2.43). Catalysed by 3-hexulose-6-phosphate synthase: SAZ172_0572.
Step 2: D-arabino-Hex-3-ulose 6-phosphate <=> D-Fructose 6-phosphate (R05339, EC 5.3.1.27). Catalysed by 6-phospho-3-hexuloisomerase: SAZ172_0573.
Step 3: D-Fructose 6-phosphate <=> D-Fructose 1,6-bisphosphate. ATP + D-Fructose 6-phosphate <=> ADP + D-Fructose 1,6-bisphosphate (R00756, EC 2.7.1.11). Catalysed by 6-phosphofructokinase 1: pfkA (SAZ172_1711).
Step 4: D-Fructose 1,6-bisphosphate <=> D-Glyceraldehyde 3-phosphate. D-Fructose 1,6-bisphosphate <=> Glycerone phosphate + D-Glyceraldehyde 3-phosphate (R01068, EC 4.1.2.13). Catalysed by fructose-bisphosphate aldolase, class I: fda (SAZ172_2724); fructose-bisphosphate aldolase, class II: SAZ172_2229.

## Reaction sequence 3
Step 1: Acetyl-CoA <=> Acetyl phosphate. Acetyl-CoA + Orthophosphate <=> CoA + Acetyl phosphate (R00230, EC 2.3.1.8). Catalysed by phosphate acetyltransferase: pta (SAZ172_0590).
Step 2: Acetyl phosphate <=> Acetate. ATP + Acetate <=> ADP + Acetyl phosphate (R00315, EC 2.7.2.1). Catalysed by acetate kinase: ackA (SAZ172_1724).

## Reaction sequence 4 (genes listed for only part of it)
Step 1: CO2 + D-Ribulose 1,5-bisphosphate <=> 3-Phospho-D-glycerate. Reaction R00024. No gene is listed for this step.
Step 2: 3-Phospho-D-glycerate <=> 3-Phospho-D-glyceroyl phosphate. ATP + 3-Phospho-D-glycerate <=> ADP + 3-Phospho-D-glyceroyl phosphate (R01512, EC 2.7.2.3). Catalysed by phosphoglycerate kinase: pgk (SAZ172_0784).
Step 3: 3-Phospho-D-glyceroyl phosphate <=> D-Glyceraldehyde 3-phosphate. D-Glyceraldehyde 3-phosphate + Orthophosphate + NAD+ <=> 3-Phospho-D-glyceroyl phosphate + NADH + H+ (R01061, EC 1.2.1.12, 1.2.1.59). Catalysed by glyceraldehyde 3-phosphate dehydrogenase (phosphorylating): gap1 (SAZ172_0783); glyceraldehyde-3-phosphate dehydrogenase (NAD(P)+) (phosphorylating): gap2 (SAZ172_1698). Alternatively: D-Glyceraldehyde 3-phosphate + Orthophosphate + NADP+ <=> 3-Phospho-D-glyceroyl phosphate + NADPH + H+ (R01063, EC 1.2.1.59). Catalysed by glyceraldehyde-3-phosphate dehydrogenase (NAD(P)+) (phosphorylating): gap2.
Step 4: D-Glyceraldehyde 3-phosphate <=> Glycerone phosphate (R01015, EC 5.3.1.1). Catalysed by triosephosphate isomerase (TIM): tpiA (SAZ172_0785).
Step 5: D-Glyceraldehyde 3-phosphate + Glycerone phosphate <=> D-Fructose 1,6-bisphosphate. Reaction R01068 (fda, SAZ172_2229), as in step 4 of reaction sequence 2.
Step 6: D-Fructose 1,6-bisphosphate <=> D-Fructose 6-phosphate. D-Fructose 1,6-bisphosphate + H2O <=> D-Fructose 6-phosphate + Orthophosphate (R00762, EC 3.1.3.11). Catalysed by fructose-1,6-bisphosphatase III: fbp (SAZ172_2614).
Step 7: D-Fructose 6-phosphate + D-Glyceraldehyde 3-phosphate <=> D-Erythrose 4-phosphate + D-Xylulose 5-phosphate. Reaction R01067 (SAZ172_1355), as in step 8 of reaction sequence 1.
Step 8: D-Erythrose 4-phosphate + Glycerone phosphate <=> Sedoheptulose 1,7-bisphosphate. Sedoheptulose 1,7-bisphosphate <=> Glycerone phosphate + D-Erythrose 4-phosphate (R01829, EC 4.1.2.13). Catalysed by fructose-bisphosphate aldolase, class I: fda; fructose-bisphosphate aldolase, class II: SAZ172_2229.
Step 9: From the product of step 7: D-Erythrose 4-phosphate + D-Fructose 6-phosphate <=> Sedoheptulose 7-phosphate + D-Glyceraldehyde 3-phosphate. Reaction R08575 (SAZ172_1794), as in step 7 of reaction sequence 1.
Step 10: From the product of step 8: Sedoheptulose 1,7-bisphosphate <=> Sedoheptulose 7-phosphate. Reaction R01845. No gene is listed for this step.
Step 11: Sedoheptulose 7-phosphate + D-Glyceraldehyde 3-phosphate <=> D-Ribose 5-phosphate + D-Xylulose 5-phosphate. Reaction R01641 (SAZ172_1355), as in step 6 of reaction sequence 1.
Step 12: D-Ribose 5-phosphate <=> D-Ribulose 5-phosphate. Reaction R01056 (SAZ172_2438), as in step 5 of reaction sequence 1.
Step 13: From the product of step 11: D-Xylulose 5-phosphate <=> D-Ribulose 5-phosphate. Reaction R01529 (SAZ172_1226), as in step 4 of reaction sequence 1.
Step 14: D-Ribulose 5-phosphate <=> D-Ribulose 1,5-bisphosphate. Reaction R01523. No gene is listed for this step.

## Reaction sequence 5 (genes listed for only part of it)
Step 1: Acetyl-CoA <=> Pyruvate. 2 Reduced ferredoxin + Acetyl-CoA + CO2 + 2 H+ <=> 2 Oxidized ferredoxin + Pyruvate + CoA (R01196, EC 1.2.7.11). Catalysed by 2-oxoglutarate/2-oxoacid ferredoxin oxidoreductase subunit alpha: SAZ172_1293; 2-oxoglutarate/2-oxoacid ferredoxin oxidoreductase subunit beta: SAZ172_1294.
Step 2: Pyruvate <=> Phosphoenolpyruvate. Reaction R00199 or R00206. No gene is listed for this step.
Step 3: Phosphoenolpyruvate <=> Oxaloacetate. Reaction R00345. No gene is listed for this step.
* Alternative to steps 2-3: Pyruvate <=> Oxaloacetate. ATP + Pyruvate + HCO3- <=> ADP + Orthophosphate + Oxaloacetate (R00344, EC 6.4.1.1). Catalysed by pyruvate carboxylase: SAZ172_1053.
Step 4: Oxaloacetate <=> (S)-Malate. Reaction R00342. No gene is listed for this step.
Step 5: (S)-Malate <=> Fumarate. (S)-Malate <=> Fumarate + H2O (R01082, EC 4.2.1.2). Catalysed by fumarate hydratase, class II: citG (SAZ172_1862).
Step 6: Fumarate <=> Succinate. Quinone + Succinate <=> Hydroquinone + Fumarate (R02164, EC 1.3.5.1). Catalysed by succinate dehydrogenase flavoprotein subunit: sdhA (SAZ172_1147); succinate dehydrogenase iron-sulfur subunit: sdhB (SAZ172_1148); succinate dehydrogenase cytochrome b subunit: sdhC (SAZ172_1146).
Step 7: Succinate <=> Succinyl-CoA. ATP + Succinate + CoA <=> ADP + Orthophosphate + Succinyl-CoA (R00405, EC 6.2.1.5). Catalysed by succinyl-CoA synthetase alpha subunit: SAZ172_1250; succinyl-CoA synthetase beta subunit: SAZ172_1249.
Step 8: Succinyl-CoA <=> 2-Oxoglutarate. 2 Reduced ferredoxin + Succinyl-CoA + CO2 + 2 H+ <=> 2 Oxidized ferredoxin + 2-Oxoglutarate + CoA (R01197, EC 1.2.7.11, 1.2.7.3). Catalysed by 2-oxoglutarate/2-oxoacid ferredoxin oxidoreductase subunit alpha: SAZ172_1293; 2-oxoglutarate/2-oxoacid ferredoxin oxidoreductase subunit beta: SAZ172_1294.
Step 9: 2-Oxoglutarate <=> Isocitrate. Isocitrate + NADP+ <=> 2-Oxoglutarate + CO2 + NADPH + H+ (R00267, EC 1.1.1.42). Catalysed by isocitrate dehydrogenase: citC (SAZ172_1705).
Step 10: Isocitrate <=> cis-Aconitate. Isocitrate <=> cis-Aconitate + H2O (R01900, EC 4.2.1.3). Catalysed by aconitate hydratase: citB (SAZ172_1362).
Step 11: cis-Aconitate <=> Citrate. Citrate <=> cis-Aconitate + H2O (R01325, EC 4.2.1.3). Catalysed by aconitate hydratase: citB.
Step 12: Citrate <=> (3S)-Citryl-CoA. Reaction R01322. No gene is listed for this step.
Step 13: (3S)-Citryl-CoA <=> Oxaloacetate + Acetyl-CoA. Reaction R00354. No gene is listed for this step.

## Reaction sequence 6
Step 1: Nitrate <=> Nitrite. Nitrite + Acceptor + H2O <=> Nitrate + Reduced acceptor (R00798, EC 1.7.99.-). Catalysed by nitrate reductase / nitrite oxidoreductase, alpha subunit: narG (SAZ172_2501); nitrate reductase / nitrite oxidoreductase, beta subunit: narH (SAZ172_2500); nitrate reductase gamma subunit: narI (SAZ172_2498).
Step 2: Nitrite <=> Ammonia. Ammonia + 3 NAD+ + 2 H2O <=> Nitrite + 3 NADH + 3 H+ (R00787, EC 1.7.1.4). Catalysed by nitrite reductase [NAD(P)H] small subunit: nasE (SAZ172_2503); nitrite reductase [NAD(P)H] large subunit: nasD (SAZ172_2504). Alternatively: Ammonia + 3 NADP+ + 2 H2O <=> Nitrite + 3 NADPH + 3 H+ (R00789, EC 1.7.1.4). Catalysed by nitrite reductase [NAD(P)H] small subunit: nasE; nitrite reductase [NAD(P)H] large subunit: nasD.

## Further reactions
* Acetyl-CoA <=> Malonyl-CoA. ATP + Acetyl-CoA + HCO3- <=> ADP + Orthophosphate + Malonyl-CoA (R00742, EC 6.4.1.2). Catalysed by acetyl-CoA carboxylase, biotin carboxylase subunit: accC (SAZ172_1541), SAZ172_1619; acetyl-CoA carboxylase carboxyl transferase subunit alpha: accA (SAZ172_1713); acetyl-CoA carboxylase carboxyl transferase subunit beta: accD (SAZ172_1714); acetyl-CoA carboxylase biotin carboxyl carrier protein: accB (SAZ172_1542), SAZ172_1620.
* Propenoyl-CoA <=> Propanoyl-CoA. Propanoyl-CoA + NADP+ <=> Propenoyl-CoA + NADPH + H+ (R00919, EC 1.3.1.-). Catalysed by acrylyl-CoA reductase (NADPH): SAZ172_2474.
* (S)-3-Hydroxybutanoyl-CoA <=> Acetoacetyl-CoA. (S)-3-Hydroxybutanoyl-CoA + NAD+ <=> Acetoacetyl-CoA + NADH + H+ (R01975, EC 1.1.1.35). Catalysed by 3-hydroxyacyl-CoA dehydrogenase: fadB (SAZ172_0232).
* Acetoacetyl-CoA <=> Acetyl-CoA. 2 Acetyl-CoA <=> CoA + Acetoacetyl-CoA (R00238, EC 2.3.1.16, 2.3.1.9). Catalysed by acetyl-CoA C-acetyltransferase: thl (SAZ172_0356), SAZ172_0578; acetyl-CoA acyltransferase: fadA (SAZ172_0231).
* Catechol <=> 2-Hydroxymuconate semialdehyde. Catechol + Oxygen <=> 2-Hydroxymuconate semialdehyde (R00816, EC 1.13.11.2). Catalysed by catechol 2,3-dioxygenase: SAZ172_1197, SAZ172_2620.
* 2-Hydroxymuconate <=> gamma-Oxalocrotonate (R03966, EC 5.3.2.6). Catalysed by 4-oxalocrotonate tautomerase: SAZ172_1374.
* Acetaldehyde <=> Acetyl-CoA. Acetaldehyde + CoA + NAD+ <=> Acetyl-CoA + NADH + H+ (R00228, EC 1.2.1.10). Catalysed by acetaldehyde dehydrogenase / alcohol dehydrogenase: adhE (SAZ172_0158).
* 4-Methylcatechol <=> 2-Hydroxy-5-methyl-cis,cis-muconic semialdehyde. 4-Methylcatechol + Oxygen <=> 2-Hydroxy-5-methyl-cis,cis-muconic semialdehyde (R05295, EC 1.13.11.2). Catalysed by catechol 2,3-dioxygenase: SAZ172_1197, SAZ172_2620.
* 2-Hydroxy-5-methyl-cis,cis-muconate <=> 2-Oxo-5-methyl-cis-muconate (R05389, EC 5.3.2.6). Catalysed by 4-oxalocrotonate tautomerase: SAZ172_1374.
* Oxaloacetate + Acetyl-CoA <=> Citrate. Citrate + CoA <=> Acetyl-CoA + H2O + Oxaloacetate (R00351, EC 2.3.3.1, 2.3.3.5). Catalysed by citrate synthase: citZ (SAZ172_1706).
* Isocitrate <=> Oxalosuccinate. Isocitrate + NADP+ <=> Oxalosuccinate + NADPH + H+ (R01899, EC 1.1.1.42). Catalysed by isocitrate dehydrogenase: citC.
* Oxalosuccinate <=> 2-Oxoglutarate. Oxalosuccinate <=> 2-Oxoglutarate + CO2 (R00268, EC 1.1.1.42). Catalysed by isocitrate dehydrogenase: citC.
* 2-Oxoglutarate <=> L-Glutamate. L-Glutamate + NADP+ + H2O <=> 2-Oxoglutarate + Ammonia + NADPH + H+ (R00248, EC 1.4.1.13). Catalysed by glutamate synthase (NADPH) large chain: gltA (SAZ172_0473); glutamate synthase (NADPH) small chain: gltB (SAZ172_0474).
* Glutaryl-CoA <=> Crotonoyl-CoA. Glutaryl-CoA + Electron-transferring flavoprotein <=> Crotonoyl-CoA + Reduced electron-transferring flavoprotein + CO2 (R02488, EC 1.3.8.6). Catalysed by glutaryl-CoA dehydrogenase: fadD (SAZ172_0233).
* Glycine <=> L-Serine. 5,10-Methylenetetrahydrofolate + Glycine + H2O <=> Tetrahydrofolate + L-Serine (R00945, EC 2.1.2.1). Catalysed by glycine hydroxymethyltransferase: glyA (SAZ172_2217).
* Hydroxypyruvate <=> D-Glycerate. D-Glycerate + NAD+ <=> Hydroxypyruvate + NADH + H+ (R01388, EC 1.1.1.26). Catalysed by glyoxylate reductase: SAZ172_0871.
* D-Glycerate <=> 2-Phospho-D-glycerate. D-Glycerate + ATP <=> 2-Phospho-D-glycerate + ADP (R08572, EC 2.7.1.165). Catalysed by glycerate 2-kinase: SAZ172_0752, SAZ172_2536.
* 2-Phospho-D-glycerate <=> Phosphoenolpyruvate. 2-Phospho-D-glycerate <=> Phosphoenolpyruvate + H2O (R00658, EC 4.2.1.11). Catalysed by enolase 1/2/3: eno (SAZ172_0787).
* 3-Oxoadipyl-CoA <=> Succinyl-CoA. Succinyl-CoA + Acetyl-CoA <=> CoA + 3-Oxoadipyl-CoA (R00829, EC 2.3.1.16). Catalysed by acetyl-CoA acyltransferase: fadA.
* Acetate <=> Acetyl-CoA. ATP + Acetate + CoA <=> AMP + Diphosphate + Acetyl-CoA (R00235, EC 6.2.1.1). Catalysed by acetyl-CoA synthetase: acsA (SAZ172_1746), SAZ172_2726.
* Formate + Tetrahydrofolate <=> 10-Formyltetrahydrofolate. Tetrahydrofolate + Formate + ATP <=> ADP + Orthophosphate + 10-Formyltetrahydrofolate (R00943, EC 6.3.4.3). Catalysed by formate--tetrahydrofolate ligase: fhs (SAZ172_1745).
* 10-Formyltetrahydrofolate <=> 5,10-Methenyltetrahydrofolate. 5,10-Methenyltetrahydrofolate + H2O <=> 10-Formyltetrahydrofolate + H+ (R01655, EC 3.5.4.9). Catalysed by methylenetetrahydrofolate dehydrogenase (NADP+) / methenyltetrahydrofolate cyclohydrolase: folD (SAZ172_1003).
* 5,10-Methenyltetrahydrofolate <=> 5,10-Methylenetetrahydrofolate. 5,10-Methylenetetrahydrofolate + NADP+ <=> 5,10-Methenyltetrahydrofolate + NADPH (R01220, EC 1.5.1.5). Catalysed by methylenetetrahydrofolate dehydrogenase (NADP+) / methenyltetrahydrofolate cyclohydrolase: folD.
* 5,10-Methylenetetrahydrofolate <=> 5-Methyltetrahydrofolate. 5-Methyltetrahydrofolate + NAD+ <=> 5,10-Methylenetetrahydrofolate + NADH + H+ (R07168, EC 1.5.1.54). Catalysed by methionine synthase / methylenetetrahydrofolate reductase (NADH): SAZ172_0359.
* L-Aspartate <=> 4-Phospho-L-aspartate. ATP + L-Aspartate <=> ADP + 4-Phospho-L-aspartate (R00480, EC 2.7.2.4). Catalysed by aspartate kinase: SAZ172_1340, lysC (SAZ172_1403).
* 4-Phospho-L-aspartate <=> L-Aspartate 4-semialdehyde. L-Aspartate 4-semialdehyde + Orthophosphate + NADP+ <=> 4-Phospho-L-aspartate + NADPH + H+ (R02291, EC 1.2.1.11). Catalysed by aspartate-semialdehyde dehydrogenase: asd (SAZ172_1404).
* Ascorbate <=> L-Ascorbate 6-phosphate. Protein N(pi)-phospho-L-histidine + Ascorbate <=> Protein histidine + L-Ascorbate 6-phosphate (R07671, EC 2.7.1.194). Catalysed by ascorbate PTS system EIIA or EIIAB component: SAZ172_0332; ascorbate PTS system EIIB component: SAZ172_0331; ascorbate PTS system EIIC component: SAZ172_0330.
* Oxaloacetate <=> Phosphoenolpyruvate. ATP + Oxaloacetate <=> ADP + Phosphoenolpyruvate + CO2 (R00341, EC 4.1.1.49). Catalysed by phosphoenolpyruvate carboxykinase (ATP): pckA (SAZ172_1802).
* Sulfite <=> Hydrogen sulfide. Hydrogen sulfide + 3 NADP+ + 3 H2O <=> Sulfite + 3 NADPH + 3 H+ (R00858, EC 1.8.1.2). Catalysed by sulfite reductase (NADPH) flavoprotein alpha-component: cysJ (SAZ172_2738).
* Nitrate <=> Nitrite. Nitrate + Hydroquinone <=> Nitrite + Quinone + H2O (R09497, EC 1.7.5.1). Catalysed by nitrate reductase / nitrite oxidoreductase, alpha subunit: narG; nitrate reductase / nitrite oxidoreductase, beta subunit: narH; nitrate reductase gamma subunit: narI.
* Thiosulfate <=> Tetrathionate. 2 Thiosulfate + Decylubiquinone <=> Tetrathionate + Decylubiquinol (R07177, EC 1.8.5.2). Catalysed by thiosulfate dehydrogenase (quinone) large subunit: SAZ172_0718.
* (Z)-But-2-ene-1,2,3-tricarboxylate <=> (2S,3R)-3-Hydroxybutane-1,2,3-tricarboxylate. (2S,3R)-3-Hydroxybutane-1,2,3-tricarboxylate <=> (Z)-But-2-ene-1,2,3-tricarboxylate + H2O (R04425, EC 4.2.1.99). Catalysed by aconitate hydratase A / 2-methylisocitrate dehydratase: citB.
* (S)-Malate <=> Oxaloacetate. (S)-Malate + Quinone <=> Oxaloacetate + Hydroquinone (R00361, EC 1.1.5.4). Catalysed by malate dehydrogenase (quinone): mqo1 (SAZ172_2469), mqo2 (SAZ172_2725).
* Nitric oxide <=> Nitrous oxide. 2 Nitric oxide + 2 Ferrocytochrome c + 2 H+ <=> Nitrous oxide + 2 Ferricytochrome c + H2O (R00294, EC 1.7.2.5). Catalysed by nitric oxide reductase subunit B: SAZ172_0267.
* Acetaldehyde <=> Acetate. Acetaldehyde + NAD+ + H2O <=> Acetate + NADH + H+ (R00710, EC 1.2.1.3). Catalysed by aldehyde dehydrogenase (NAD+): SAZ172_0177, SAZ172_2226.
* Glycolate <=> Glyoxylate. Glycolate + NAD+ <=> Glyoxylate + NADH + H+ (R00717, EC 1.1.1.26). Catalysed by glyoxylate reductase: SAZ172_0871.
* Pyruvate <=> Phosphoenolpyruvate. ATP + Pyruvate <=> ADP + Phosphoenolpyruvate (R00200, EC 2.7.1.40). Catalysed by pyruvate kinase: pyk (SAZ172_1710).
* Pyruvate <=> Acetyl-CoA. Pyruvate + CoA + NAD+ <=> Acetyl-CoA + CO2 + NADH + H+ (R00209, EC 1.2.1.104). Catalysed by pyruvate dehydrogenase E1 component subunit alpha: pdhA (SAZ172_1032); pyruvate dehydrogenase E1 component subunit beta: pdhB (SAZ172_1033); dihydrolipoyl dehydrogenase: pdhD (SAZ172_1035), bfmBC (SAZ172_1533); pyruvate dehydrogenase E2 component (dihydrolipoyllysine-residue acetyltransferase): pdhC (SAZ172_1034).
* Pyruvate <=> Acetyl-CoA. Acetyl-CoA + Formate <=> CoA + Pyruvate (R00212, EC 2.3.1.54). Catalysed by formate C-acetyltransferase: SAZ172_0225.
* L-Glutamate <=> L-Glutamine. 2 L-Glutamate + NADP+ <=> L-Glutamine + 2-Oxoglutarate + NADPH + H+ (R00114, EC 1.4.1.13). Catalysed by glutamate synthase (NADPH) large chain: gltA; glutamate synthase (NADPH) small chain: gltB.
* L-Glutamate <=> 2-Oxoglutarate. L-Glutamate + NAD+ + H2O <=> 2-Oxoglutarate + Ammonia + NADH + H+ (R00243, EC 1.4.1.2). Catalysed by glutamate dehydrogenase: SAZ172_0899.
* 2-Oxoglutarate <=> Succinyl-CoA. 2-Oxoglutarate + CoA + NAD+ <=> Succinyl-CoA + CO2 + NADH + H+ (R08549, EC 1.2.1.105). Catalysed by 2-oxoglutarate dehydrogenase E1 component: odhA (SAZ172_1425); dihydrolipoyl dehydrogenase: pdhD, bfmBC; 2-oxoglutarate dehydrogenase E2 component (dihydrolipoamide succinyltransferase): odhB (SAZ172_1424).
* 4-Aminobutanoate <=> Succinate semialdehyde. 4-Aminobutanoate + 2-Oxoglutarate <=> Succinate semialdehyde + L-Glutamate (R01648, EC 2.6.1.19). Catalysed by 4-aminobutyrate aminotransferase: SAZ172_2722.
* L-Glutamyl-tRNA(Glu) <=> (S)-4-Amino-5-oxopentanoate. L-Glutamyl-tRNA(Glu) + NADPH + H+ <=> (S)-4-Amino-5-oxopentanoate + tRNA(Glu) + NADP+ (R04109, EC 1.2.1.70). Catalysed by glutamyl-tRNA reductase: SAZ172_1684.
* (S)-4-Amino-5-oxopentanoate <=> 5-Aminolevulinate. 5-Aminolevulinate <=> (S)-4-Amino-5-oxopentanoate (R02272, EC 5.4.3.8). Catalysed by glutamate-1-semialdehyde 2,1-aminomutase: hemL (SAZ172_1679), SAZ172_1875.
* 5-Aminolevulinate <=> Porphobilinogen. 2 5-Aminolevulinate <=> Porphobilinogen + 2 H2O (R00036, EC 4.2.1.24). Catalysed by porphobilinogen synthase: SAZ172_1680.
* Porphobilinogen <=> Hydroxymethylbilane. 4 Porphobilinogen + H2O <=> Hydroxymethylbilane + 4 Ammonia (R00084, EC 2.5.1.61). Catalysed by hydroxymethylbilane synthase: SAZ172_1682.
* Hydroxymethylbilane <=> Uroporphyrinogen III. Hydroxymethylbilane <=> Uroporphyrinogen III + H2O (R03165, EC 4.2.1.75). Catalysed by uroporphyrinogen-III synthase: SAZ172_1681.
* Uroporphyrinogen III <=> Precorrin 2. 2 S-Adenosyl-L-methionine + Uroporphyrinogen III <=> 2 S-Adenosyl-L-homocysteine + Precorrin 2 (R03194, EC 2.1.1.107). Catalysed by uroporphyrin-III C-methyltransferase: SAZ172_2502.
* 3-Phospho-D-glycerate <=> 3-Phosphonooxypyruvate. 3-Phospho-D-glycerate + NAD+ <=> 3-Phosphonooxypyruvate + NADH + H+ (R01513, EC 1.1.1.95). Catalysed by D-3-phosphoglycerate dehydrogenase / 2-oxoglutarate reductase: SAZ172_1737.
* D-Ribose 5-phosphate <=> 5-Phospho-alpha-D-ribose 1-diphosphate. ATP + D-Ribose 5-phosphate <=> AMP + 5-Phospho-alpha-D-ribose 1-diphosphate (R01049, EC 2.7.6.1). Catalysed by ribose-phosphate pyrophosphokinase: prs (SAZ172_0502).
* D-Lysine <=> 6-Amino-2-oxohexanoate. D-Lysine + 2-Oxo acid <=> 6-Amino-2-oxohexanoate + D-Amino acid (R02851, EC 2.6.1.21). Catalysed by D-alanine transaminase: dat (SAZ172_1764).
* L-Serine <=> O-Acetyl-L-serine. L-Serine + Acetyl-CoA <=> O-Acetyl-L-serine + CoA (R00586, EC 2.3.1.30). Catalysed by serine O-acetyltransferase: SAZ172_0531.
* Hydrogen sulfide + O-Acetyl-L-serine <=> Acetate + L-Cysteine. O-Acetyl-L-serine + Hydrogen sulfide <=> L-Cysteine + Acetate (R00897, EC 2.5.1.47). Catalysed by cysteine synthase: SAZ172_0515.
* L-Serine <=> 5,10-Methylenetetrahydromethanopterin. L-Serine + 5,6,7,8-Tetrahydromethanopterin <=> 5,10-Methylenetetrahydromethanopterin + Glycine + H2O (R09099, EC 2.1.2.1). Catalysed by glycine hydroxymethyltransferase: glyA.
* 2-Phospho-D-glycerate <=> 3-Phospho-D-glycerate (R01518, EC 5.4.2.11, 5.4.2.12). Catalysed by 2,3-bisphosphoglycerate-dependent phosphoglycerate mutase: SAZ172_0378, SAZ172_2520; 2,3-bisphosphoglycerate-independent phosphoglycerate mutase: pgm (SAZ172_0786).
* alpha-D-Glucose 6-phosphate <=> beta-D-Fructose 6-phosphate (R02740, EC 5.3.1.9). Catalysed by glucose-6-phosphate isomerase: SAZ172_0903.
* Formate <=> CO2. Formate + NAD+ <=> H+ + CO2 + NADH (R00519, EC 1.17.1.9). Catalysed by formate dehydrogenase: SAZ172_0186; formate dehydrogenase major subunit: SAZ172_2409.
* 2,3-Dihydroxytoluene <=> 2-Hydroxy-6-keto-2,4-heptadienoate. 2,3-Dihydroxytoluene + Oxygen <=> 2-Hydroxy-6-keto-2,4-heptadienoate (R04089, EC 1.13.11.2). Catalysed by catechol 2,3-dioxygenase: SAZ172_1197, SAZ172_2620.
* D-Gluconic acid <=> 6-Phospho-D-gluconate. ATP + D-Gluconic acid <=> ADP + 6-Phospho-D-gluconate (R01737, EC 2.7.1.12). Catalysed by gluconokinase: gntK (SAZ172_2602).
* L-Aspartate 4-semialdehyde <=> (2S,4S)-4-Hydroxy-2,3,4,5-tetrahydrodipicolinate. L-Aspartate 4-semialdehyde + Pyruvate <=> (2S,4S)-4-Hydroxy-2,3,4,5-tetrahydrodipicolinate + H2O (R10147, EC 4.3.3.7). Catalysed by 4-hydroxy-tetrahydrodipicolinate synthase: dapA (SAZ172_1405).
* 3-Hydroxypimeloyl-CoA <=> 3-Oxopimeloyl-CoA. 3-Hydroxypimeloyl-CoA + NAD+ <=> 3-Oxopimeloyl-CoA + NADH + H+ (R05305, EC 1.1.1.35). Catalysed by 3-hydroxyacyl-CoA dehydrogenase: fadB.
* 3-Oxopimeloyl-CoA <=> Glutaryl-CoA. 3-Oxopimeloyl-CoA + CoA <=> Glutaryl-CoA + Acetyl-CoA (R05586, EC 2.3.1.16). Catalysed by acetyl-CoA acyltransferase: fadA.
* Urea <=> HCO3- + Ammonia. Urea + 2 H2O <=> HCO3- + 2 Ammonia (R13420, EC 3.5.1.5). Catalysed by urease subunit alpha: ureC (SAZ172_2390); urease subunit beta: ureB (SAZ172_2389); urease subunit gamma: ureA (SAZ172_2388).
* Ammonia <=> L-Glutamine. ATP + L-Glutamate + Ammonia <=> ADP + Orthophosphate + L-Glutamine (R00253, EC 6.3.1.2). Catalysed by glutamine synthetase: glnA (SAZ172_1312).
* 3'-Phosphoadenylyl sulfate <=> Adenylyl sulfate. 3'-Phosphoadenylyl sulfate + H2O <=> Adenylyl sulfate + Orthophosphate (R00508, EC 3.1.3.7). Catalysed by bifunctional oligoribonuclease and PAP phosphatase NrnA: SAZ172_1717.
* O-Succinyl-L-homoserine + Hydrogen sulfide <=> L-Homocysteine + Succinate (R01288, EC 2.5.1.48). Catalysed by cystathionine gamma-synthase: SAZ172_0361.
* Thiosulfate <=> Sulfite. Thiosulfate + Cyanide ion <=> Sulfite + Thiocyanate (R01931, EC 2.8.1.1). Catalysed by thiosulfate sulfurtransferase: SAZ172_0076.
* Carbamoyl phosphate <=> Ammonia + CO2. ATP + Ammonia + HCO3- <=> ADP + Carbamoyl phosphate + H2O (R00150, EC 2.7.2.2). Catalysed by carbamate kinase: SAZ172_1170, arcC (SAZ172_2751).
* D-Glucose 1-phosphate <=> UDP-glucose. UTP + D-Glucose 1-phosphate <=> Diphosphate + UDP-glucose (R00289, EC 2.7.7.9). Catalysed by UTP--glucose-1-phosphate uridylyltransferase: gtaB (SAZ172_2596).
* (R)-Lactate <=> Pyruvate. (R)-Lactate + NAD+ <=> Pyruvate + NADH + H+ (R00704, EC 1.1.1.28). Catalysed by D-lactate dehydrogenase: ddh (SAZ172_2622), SAZ172_2659.
* Ethanol <=> Acetaldehyde. Ethanol + NAD+ <=> Acetaldehyde + NADH + H+ (R00754, EC 1.1.1.1). Catalysed by acetaldehyde dehydrogenase / alcohol dehydrogenase: adhE; alcohol dehydrogenase, propanol-preferring: adhA (SAZ172_0619).
* D-Fructose 1-phosphate <=> Glycerone phosphate. D-Fructose 1-phosphate <=> Glycerone phosphate + D-Glyceraldehyde (R02568, EC 4.1.2.13). Catalysed by fructose-bisphosphate aldolase, class I: fda; fructose-bisphosphate aldolase, class II: SAZ172_2229.
* alpha-D-Glucose <=> beta-D-Glucose (R01602, EC 5.1.3.3). Catalysed by aldose 1-epimerase: SAZ172_2441.
* beta-D-Glucose <=> beta-D-Glucose 6-phosphate. ATP + beta-D-Glucose <=> ADP + beta-D-Glucose 6-phosphate (R01600, EC 2.7.1.2). Catalysed by glucokinase: glkA (SAZ172_1561).
* alpha-D-Glucose <=> alpha-D-Glucose 6-phosphate. ATP + alpha-D-Glucose <=> ADP + alpha-D-Glucose 6-phosphate (R01786, EC 2.7.1.2). Catalysed by glucokinase: glkA.
* D-Glucose 1-phosphate <=> alpha-D-Glucose 6-phosphate (R00959, EC 5.4.2.2). Catalysed by phosphoglucomutase: SAZ172_2588.
* Butanal <=> Butanoyl-CoA. Butanal + CoA + NAD+ <=> Butanoyl-CoA + NADH + H+ (R01172, EC 1.2.1.10). Catalysed by acetaldehyde dehydrogenase / alcohol dehydrogenase: adhE.
* Benzoyl phosphate <=> Benzoate. Benzoyl phosphate + H2O <=> Benzoate + Orthophosphate (R01421, EC 3.6.1.7). Catalysed by acylphosphatase: SAZ172_1414.
* L-Homoserine <=> O-Phospho-L-homoserine. ATP + L-Homoserine <=> ADP + O-Phospho-L-homoserine (R01771, EC 2.7.1.39). Catalysed by homoserine kinase: thrB (SAZ172_1343).
* O-Phospho-L-homoserine <=> L-Threonine. O-Phospho-L-homoserine + H2O <=> L-Threonine + Orthophosphate (R01466, EC 4.2.3.1). Catalysed by threonine synthase: thrC (SAZ172_1342).
* L-Threonine <=> Glycine. L-Threonine <=> Glycine + Acetaldehyde (R00751, EC 4.1.2.48). Catalysed by threonine aldolase: SAZ172_1329.
* L-Homoserine <=> L-Aspartate 4-semialdehyde. L-Homoserine + NAD+ <=> L-Aspartate 4-semialdehyde + NADH + H+ (R01773, EC 1.1.1.3). Catalysed by homoserine dehydrogenase: SAZ172_1341.
* L-Homoserine <=> L-Aspartate 4-semialdehyde. L-Homoserine + NADP+ <=> L-Aspartate 4-semialdehyde + NADPH + H+ (R01775, EC 1.1.1.3). Catalysed by homoserine dehydrogenase: SAZ172_1341.
* L-Homoserine <=> O-Succinyl-L-homoserine. Succinyl-CoA + L-Homoserine <=> CoA + O-Succinyl-L-homoserine (R01777, EC 2.3.1.46). Catalysed by homoserine O-acetyltransferase/O-succinyltransferase: SAZ172_0012.
* (S)-Lactate <=> Pyruvate. (S)-Lactate + NAD+ <=> Pyruvate + NADH + H+ (R00703, EC 1.1.1.27). Catalysed by L-lactate dehydrogenase: ldh1 (SAZ172_0242), ldh2 (SAZ172_2720).
* N-Succinyl-LL-2,6-diaminoheptanedioate <=> LL-2,6-Diaminoheptanedioate. N-Succinyl-LL-2,6-diaminoheptanedioate + H2O <=> Succinate + LL-2,6-Diaminoheptanedioate (R02734, EC 3.5.1.18). Catalysed by succinyl-diaminopimelate desuccinylase: SAZ172_1765, SAZ172_2021.
* meso-2,6-Diaminoheptanedioate <=> L-Lysine. meso-2,6-Diaminoheptanedioate <=> L-Lysine + CO2 (R00451, EC 4.1.1.20). Catalysed by diaminopimelate decarboxylase: lysA (SAZ172_1410).
* D-Fructose <=> D-Fructose 1-phosphate. Protein N(pi)-phospho-L-histidine + D-Fructose <=> Protein histidine + D-Fructose 1-phosphate (R03232, EC 2.7.1.202). Catalysed by fructose PTS system EIIBC or EIIC component: fruA (SAZ172_0711).
* 7-Methyl-3-oxo-6-octenoyl-CoA <=> 5-Methylhex-4-enoyl-CoA + Acetyl-CoA. 7-Methyl-3-oxo-6-octenoyl-CoA + CoA <=> 5-Methylhex-4-enoyl-CoA + Acetyl-CoA (R08091, EC 2.3.1.16). Catalysed by acetyl-CoA acyltransferase: fadA.
* 5-Methyl-3-oxo-4-hexenoyl-CoA <=> 3-Methylcrotonyl-CoA. 5-Methyl-3-oxo-4-hexenoyl-CoA + CoA <=> 3-Methylcrotonyl-CoA + Acetyl-CoA (R08095, EC 2.3.1.16). Catalysed by acetyl-CoA acyltransferase: fadA.
* 2,3,4,5-Tetrahydrodipicolinate <=> (2S,4S)-4-Hydroxy-2,3,4,5-tetrahydrodipicolinate. 2,3,4,5-Tetrahydrodipicolinate + NAD+ + H2O <=> (2S,4S)-4-Hydroxy-2,3,4,5-tetrahydrodipicolinate + NADH + H+ (R04198, EC 1.17.1.8). Catalysed by 4-hydroxy-tetrahydrodipicolinate reductase: dapB (SAZ172_1406).
* 2,3,4,5-Tetrahydrodipicolinate <=> (2S,4S)-4-Hydroxy-2,3,4,5-tetrahydrodipicolinate. 2,3,4,5-Tetrahydrodipicolinate + NADP+ + H2O <=> (2S,4S)-4-Hydroxy-2,3,4,5-tetrahydrodipicolinate + NADPH + H+ (R04199, EC 1.17.1.8). Catalysed by 4-hydroxy-tetrahydrodipicolinate reductase: dapB.
* 3-Sulfocatechol <=> 2-Hydroxymuconate. 3-Sulfocatechol + Oxygen + H2O <=> 2-Hydroxymuconate + Sulfite (R07795, EC 1.13.11.2). Catalysed by catechol 2,3-dioxygenase: SAZ172_1197, SAZ172_2620.
* Chloroacetaldehyde <=> Chloroacetic acid. Chloroacetaldehyde + NAD+ + H2O <=> Chloroacetic acid + NADH + H+ (R05286, EC 1.2.1.3). Catalysed by aldehyde dehydrogenase (NAD+): SAZ172_0177, SAZ172_2226.
* trans-3-Chloro-2-propene-1-ol <=> trans-3-Chloroallyl aldehyde. trans-3-Chloro-2-propene-1-ol + NAD+ <=> trans-3-Chloroallyl aldehyde + NADH + H+ (R05233, EC 1.1.1.1). Catalysed by acetaldehyde dehydrogenase / alcohol dehydrogenase: adhE; alcohol dehydrogenase, propanol-preferring: adhA.
* trans-3-Chloroallyl aldehyde <=> trans-3-Chloroacrylic acid. trans-3-Chloroallyl aldehyde + H2O <=> trans-3-Chloroacrylic acid + 2 H+ (R05237, EC 1.2.1.3). Catalysed by aldehyde dehydrogenase (NAD+): SAZ172_0177, SAZ172_2226.
* cis-3-Chloro-2-propene-1-ol <=> cis-3-Chloroallyl aldehyde. cis-3-Chloro-2-propene-1-ol + NAD+ <=> cis-3-Chloroallyl aldehyde + NADH + H+ (R05234, EC 1.1.1.1). Catalysed by acetaldehyde dehydrogenase / alcohol dehydrogenase: adhE; alcohol dehydrogenase, propanol-preferring: adhA.
* cis-3-Chloroallyl aldehyde <=> cis-3-Chloroacrylic acid. cis-3-Chloroallyl aldehyde + H2O <=> cis-3-Chloroacrylic acid + 2 H+ (R05238, EC 1.2.1.3). Catalysed by aldehyde dehydrogenase (NAD+): SAZ172_0177, SAZ172_2226.
* 3-Vinylcatechol <=> 2-Hydroxy-6-oxoocta-2,4,7-trienoate. 3-Vinylcatechol + Oxygen <=> 2-Hydroxy-6-oxoocta-2,4,7-trienoate (R05404, EC 1.13.11.2). Catalysed by catechol 2,3-dioxygenase: SAZ172_1197, SAZ172_2620.
* Benzoylacetyl-CoA <=> Benzoyl-CoA. Benzoylacetyl-CoA + CoA <=> Benzoyl-CoA + Acetyl-CoA (R05506, EC 2.3.1.16). Catalysed by acetyl-CoA acyltransferase: fadA.
* 4-Chlorocatechol <=> 5-Chloro-2-hydroxymuconic semialdehyde. 4-Chlorocatechol + Oxygen <=> 5-Chloro-2-hydroxymuconic semialdehyde (R05406, EC 1.13.11.2). Catalysed by catechol 2,3-dioxygenase: SAZ172_1197, SAZ172_2620.
* Lactoyl-CoA <=> (S)-Lactate. Lactoyl-CoA + Acetate <=> (S)-Lactate + Acetyl-CoA (R05508, EC 2.8.3.1). Catalysed by propionate CoA-transferase: SAZ172_0235.
* 1-Hydroxymethylnaphthalene <=> 1-Naphthaldehyde. 1-Hydroxymethylnaphthalene + NAD+ <=> 1-Naphthaldehyde + NADH + H+ (R06917, EC 1.1.1.1). Catalysed by acetaldehyde dehydrogenase / alcohol dehydrogenase: adhE; alcohol dehydrogenase, propanol-preferring: adhA.
* (2-Naphthyl)methanol <=> 2-Naphthaldehyde. (2-Naphthyl)methanol + NAD+ <=> 2-Naphthaldehyde + NADH + H+ (R06927, EC 1.1.1.1). Catalysed by acetaldehyde dehydrogenase / alcohol dehydrogenase: adhE; alcohol dehydrogenase, propanol-preferring: adhA.
* (R)-Lactate <=> Methylglyoxal. (R)-Lactate <=> Methylglyoxal + H2O (R09796, EC 4.2.1.130). Catalysed by D-lactate dehydratase / protein deglycase: SAZ172_0553.
* Methanesulfonic acid <=> Sulfite. Methanesulfonic acid + Reduced FMN + Oxygen <=> FMN + Sulfite + H2O + Formaldehyde (R10206, EC 1.14.14.34, 1.14.14.5). Catalysed by FMN reductase: SAZ172_0340.
* 3,24-Dioxocholest-4-en-26-oyl-CoA <=> 3-Oxochol-4-en-24-oyl-CoA. 3,24-Dioxocholest-4-en-26-oyl-CoA + CoA <=> 3-Oxochol-4-en-24-oyl-CoA + Propanoyl-CoA (R13467, EC 2.3.1.16). Catalysed by acetyl-CoA acyltransferase: fadA.
* 3,22-Dioxochol-4-en-24-oyl-CoA <=> 3-Oxopregnene-20-carboxyl-CoA. 3,22-Dioxochol-4-en-24-oyl-CoA + CoA <=> 3-Oxopregnene-20-carboxyl-CoA + Acetyl-CoA (R13471, EC 2.3.1.16). Catalysed by acetyl-CoA acyltransferase: fadA.
* 3-[(3aS,4S,5R,7aS)-5-Hydroxy-7a-methyl-1-oxooctahydro-1H-inden-4-yl]-3-oxopropanoyl-CoA <=> (3aS,4S,5R,7aS)-5-Hydroxy-7a-methyl-1-oxooctahydro-1H-indene-4-carboxyl-CoA + Acetyl-CoA. 3-[(3aS,4S,5R,7aS)-5-Hydroxy-7a-methyl-1-oxooctahydro-1H-inden-4-yl]-3-oxopropanoyl-CoA + CoA <=> (3aS,4S,5R,7aS)-5-Hydroxy-7a-methyl-1-oxooctahydro-1H-indene-4-carboxyl-CoA + Acetyl-CoA (R13479, EC 2.3.1.16). Catalysed by acetyl-CoA acyltransferase: fadA.
* 9-Carboxy-6-methyl-3,7-dioxononanoyl-CoA <=> 7-Carboxy-4-methyl-5-oxoheptanoyl-CoA. 9-Carboxy-6-methyl-3,7-dioxononanoyl-CoA + CoA <=> 7-Carboxy-4-methyl-5-oxoheptanoyl-CoA + Acetyl-CoA (R13483, EC 2.3.1.16). Catalysed by acetyl-CoA acyltransferase: fadA.

The pathway described above: Microbial metabolism in diverse environments - Staphylococcus aureus subsp. aureus Z172 (MRSA/VISA)
KEGG pathway sauz01120
Class: Pathway map

## Modules complete in this genome
* Formaldehyde assimilation, ribulose monophosphate pathway (M00345)
* Pentose phosphate pathway (Pentose phosphate cycle) (M00004)
* Pentose phosphate pathway, oxidative phase, glucose-6P => ribulose-5P (M00006)
* Pentose phosphate pathway, non-oxidative phase, fructose-6P => ribose-5P (M00007)
* Phosphate acetyltransferase-acetate kinase pathway, acetyl-CoA => acetate (M00579)
* Pentose phosphate pathway, archaea, fructose-6P => ribose-5P (M00580)
